Glycolysis / Gluconeogenesis in an organism or community that the file does not name
Subsystem of W289_S348.asm1 (Gibbons-Lab/2023_cdiff_venturelli), a genome-scale metabolic model of an organism or community that the file does not name. It holds 29 reactions and 39 genes.
The model file names no subsystems; reactions are grouped by the subsystem or pathway that their identifiers have in BiGG, VMH, KEGG or MetaCyc, so a group may be only a fragment of its pathway.

1. 6-phospho-beta-glucosidase (6PHBG), EC 3.2.1.86
   H2O + Salicin 6-phosphate <=> 2-(Hydroxymethyl)phenol + D-Glucose 6-phosphate  (cytosol)
   Genes: W289_S348_k141_59_180

2. Glucose-6-phosphate phosphatase (G6PP), EC 3.1.3.58, 3.1.3.9
   D-Glucose 6-phosphate + H2O => D-Glucose + Phosphate  (cytosol)
   Genes: W289_S348_k141_60_85

3. GalMr_2
   Alpha D-glucose <=> D-Glucose  (cytosol)
   Genes: W289_S348_k141_33_25

4. Hexokinase (D-glucose:ATP) (HEX1), EC 2.7.1.1, 2.7.1.2
   ATP + D-Glucose => ADP + D-Glucose 6-phosphate + H+  (cytosol)
   Genes: W289_S348_k141_34_264 or W289_S348_k141_42_167

5. Glucose-6-phosphate isomerase (PGI), EC 5.3.1.9
   D-Glucose 6-phosphate <=> D-Fructose 6-phosphate  (cytosol)
   Genes: W289_S348_k141_18_112

6. Phosphofructokinase (PFK), EC 2.7.1.11
   ATP + D-Fructose 6-phosphate => ADP + D-Fructose 1,6-bisphosphate + H+  (cytosol)
   Genes: W289_S348_k141_18_186 or W289_S348_k141_71_6

7. Fructose-bisphosphate aldolase (FBA), EC 4.1.2.13
   D-Fructose 1,6-bisphosphate <=> Dihydroxyacetone phosphate + Glyceraldehyde 3-phosphate  (cytosol)
   Genes: W289_S348_k141_66_56 or W289_S348_k141_71_32

8. Triose-phosphate isomerase (TPI), EC 5.3.1.1
   Dihydroxyacetone phosphate <=> Glyceraldehyde 3-phosphate  (cytosol)
   Genes: W289_S348_k141_71_79

9. Glyceraldehyde-3-phosphate dehydrogenase (GAPD), EC 1.2.1.12, 1.2.1.59
   Glyceraldehyde 3-phosphate + NAD+ + Phosphate <=> 3-Phospho-D-glyceroyl phosphate + H+ + NADH  (cytosol)
   Genes: W289_S348_k141_11_141 or W289_S348_k141_71_81

10. Glyceraldehyde-3-phosphate dehydrogenase (NAD(P)+) (phosphorylating) (GAPDi_nadp), EC 1.2.1.13, 1.2.1.59
   3-Phospho-D-glyceroyl phosphate + H+ + NADPH => Glyceraldehyde 3-phosphate + NADP+ + Phosphate  (cytosol)
   Genes: W289_S348_k141_11_141 or W289_S348_k141_71_81

11. GD3P2
   Glyceraldehyde 3-phosphate + H2O + NADP+ => 3-Phospho-D-glycerate + 2 H+ + NADPH  (cytosol)
   Genes: W289_S348_k141_66_205

12. Phosphoglycerate kinase (PGK), EC 2.7.2.3
   3-Phospho-D-glycerate + ATP <=> 3-Phospho-D-glyceroyl phosphate + ADP  (cytosol)
   Genes: W289_S348_k141_71_80

13. Phosphoglycerate mutase (PGM), EC 5.4.2.1, 5.4.2.11, 5.4.2.12
   D-Glycerate 2-phosphate <=> 3-Phospho-D-glycerate  (cytosol)
   Genes: W289_S348_k141_11_189 or W289_S348_k141_71_78

14. Fructose-bisphosphatase (FBP), EC 3.1.3.11
   D-Fructose 1,6-bisphosphate + H2O => D-Fructose 6-phosphate + Phosphate  (cytosol)
   Genes: W289_S348_k141_34_369 or W289_S348_k141_6_134

15. Glucose-6-phosphateisomerase,glycosome (PGI1c)
   Alpha-D-glucose 6 phosphate <=> D-Fructose 6-phosphate  (cytosol)
   Genes: W289_S348_k141_18_112

16. Enolase (ENO), EC 4.2.1.11
   D-Glycerate 2-phosphate <=> H2O + Phosphoenolpyruvate  (cytosol)
   Genes: W289_S348_k141_71_77

17. Pyruvate kinase (PYK), EC 2.7.1.40
   ADP + H+ + Phosphoenolpyruvate => ATP + Pyruvate  (cytosol)
   Genes: W289_S348_k141_18_185

18. L-lactate dehydrogenase (LDH_L), EC 1.1.1.27
   L-Lactate + NAD+ <=> H+ + NADH + Pyruvate  (cytosol)
   Genes: W289_S348_k141_42_97 or W289_S348_k141_6_212

19. Pyruvate dehydrogenase (PDH), EC 1.2.1.51, 1.2.4.1, 1.8.1.4, 2.3.1.12
   CoA + NAD+ + Pyruvate => Acetyl-CoA + CO2 + NADH  (cytosol)
   Genes: W289_S348_k141_0_23 and W289_S348_k141_0_24 and W289_S348_k141_4_101

20. Pyruvate-ferredoxin oxidoreductase (POR_syn), EC 1.2.7.1, 1.2.7.11
   CoA + 2 Oxidized ferredoxin + Pyruvate => Acetyl-CoA + CO2 + 2 Reduced ferredoxin + H+  (cytosol)
   Genes: W289_S348_k141_34_39 and W289_S348_k141_42_125 and W289_S348_k141_42_126 and W289_S348_k141_45_97

21. Phosphoenolpyruvate synthase (PPS), EC 2.7.9.2
   ATP + H2O + Pyruvate => AMP + 2 H+ + Phosphoenolpyruvate + Phosphate  (cytosol)
   Genes: W289_S348_k141_66_207

22. Glucose-1-phosphatase (G1PP), EC 3.1.3.10
   D-Glucose 1-phosphate + H2O => D-Glucose + Phosphate  (cytosol)
   Genes: W289_S348_k141_34_369

23. Glycine-cleavage complex (GCCc), EC 1.8.1.4
   Dihydrolipolprotein H2S2X + NAD+ => H+ + Lipoylprotein S2X + NADH  (cytosol)
   Genes: W289_S348_k141_0_21 and W289_S348_k141_4_101

24. Glucose-1-phosphate adenylyltransferase (GLGC), EC 2.7.7.27
   ATP + D-Glucose 1-phosphate + H+ => ADPglucose + Diphosphate  (cytosol)
   Genes: W289_S348_k141_69_76 or W289_S348_k141_69_77

25. Glucokinase/hexokinase (glc-A) (GLUKA_1)
   ATP + Alpha D-glucose => ADP + Alpha-D-glucose 6 phosphate + H+  (cytosol)
   Genes: W289_S348_k141_34_264 or W289_S348_k141_42_167

26. Phosphoglucomutase (PGCM), EC 5.4.2.2, 5.4.2.5
   D-Glucose 1-phosphate <=> Alpha-D-glucose 6 phosphate  (cytosol)
   Genes: W289_S348_k141_34_410 or W289_S348_k141_44_63 or W289_S348_k141_60_69

27. OBFOX
   2-Oxobutanoate + CoA + Oxidized ferredoxin => CO2 + Reduced ferredoxin + H+ + Propanoyl-CoA  (cytosol)
   Genes: W289_S348_k141_34_35

28. 1,4-alpha-glucan branching enzyme (glycogen -> bglycogen) (GLBRAN2), EC 2.4.1.18
   Glycogen C6H10O5 => Branching glycogen  (cytosol)
   Genes: W289_S348_k141_34_197

29. Glycogen debranching enzyme (bglycogen -> glycogen) (GLDBRAN2), EC 2.4.1.18
   Branching glycogen => Glycogen C6H10O5  (cytosol)

Genes: W289_S348_k141_59_180, W289_S348_k141_71_77, W289_S348_k141_66_56, W289_S348_k141_71_32, W289_S348_k141_34_369, W289_S348_k141_6_134, W289_S348_k141_60_85, W289_S348_k141_11_141, W289_S348_k141_71_81, W289_S348_k141_0_21, W289_S348_k141_4_101, W289_S348_k141_66_205, W289_S348_k141_34_197, W289_S348_k141_69_76, W289_S348_k141_69_77, W289_S348_k141_34_264, W289_S348_k141_42_167, W289_S348_k141_33_25, W289_S348_k141_42_97, W289_S348_k141_6_212, W289_S348_k141_34_35, W289_S348_k141_0_23, W289_S348_k141_0_24, W289_S348_k141_18_186, W289_S348_k141_71_6, W289_S348_k141_34_410, W289_S348_k141_44_63, W289_S348_k141_60_69, W289_S348_k141_18_112, W289_S348_k141_71_80, W289_S348_k141_11_189, W289_S348_k141_71_78, W289_S348_k141_34_39, W289_S348_k141_42_125, W289_S348_k141_42_126, W289_S348_k141_45_97, W289_S348_k141_66_207, W289_S348_k141_18_185, W289_S348_k141_71_79